Methionine and cysteine metabolism in Bacillus thuringiensis serovar konkukian str 97 27
Subsystem of AGORA2 Bacillus thuringiensis serovar konkukian str 97 27, a genome-scale metabolic model of Bacillus thuringiensis serovar konkukian str 97 27, version 2.01. It holds 26 reactions and 35 genes.

reaction | equation | compartment | EC | gene rule | PMID
HKMPPI: 2-Hydroxy-3-keto-5-methylthiopentenyl-1-phosphate isomerase | 2-Hydroxy-3-keto-5-methylthiopentenyl-1-phosphate → 2,3-diketo-5-methylthio-1-phosphopentane | cytosol | 5.3.2.5 | BT9727_3778 | -
DKMPPD3: Acireductone Synthase (Homo Sapiens) | 2,3-diketo-5-methylthio-1-phosphopentane + H2O → 1,2-Dihydroxy-5-(Methylthio)Pent-1-En-3-One + H+ + phosphate | cytosol | - | BT9727_3779 | -
DKMPPD2: Acireductone Dixoygenase 1 (Homo Sapiens) | 1,2-Dihydroxy-5-(Methylthio)Pent-1-En-3-One + O2 → 2-keto-4-methylthiobutyrate + Formate + H+ | cytosol | - | BT9727_3781 | -
UNK3: 2-keto-4-methylthiobutyrate transamination | 2-keto-4-methylthiobutyrate + L-glutamate → 2-Oxoglutarate + L-methionine | cytosol | 2.6.1.5, 2.6.1.57 | BT9727_3777 | -
METAT: Methionine Adenosyltransferase | ATP + H2O + L-methionine → S-Adenosyl-L-methionine + phosphate + Diphosphate | cytosol | 2.5.1.6 | BT9727_4500 | -
5MTHCYST: Methyltransferase | 5 Methyltetrahydropteroyltri L glutamate + S-Adenosyl-L-homocysteine + H+ ⇌ S-Adenosyl-L-methionine + Tetrahydropteroyltri L glutamate | cytosol | 2.1.1.- | BT9727_3744 | -
AMETDNAMT: S-Adenosyl-L-methionine DNA cytosine-5--methyltransferase | S-Adenosyl-L-methionine + DNA cytosine → S-Adenosyl-L-homocysteine + DNA 5-methylcytosine + H+ | cytosol | - | BT9727_4108 | -
AHCYSNS_r: S-adenosylhomocysteine nucleosidase reversible | S-Adenosyl-L-homocysteine + H2O ⇌ Adenine + S-Ribosyl-L-homocysteine | cytosol | 3.2.2.9 | (BT9727_2344 or BT9727_4107 or BT9727_2625 or BT9727_2626 or BT9727_1702) and (BT9727_1702 or BT9727_2626 or BT9727_2344 or BT9727_4107 or BT9727_2625) | -
RHCCE: S-ribosylhomocysteine cleavage enzyme | S-Ribosyl-L-homocysteine → 4,5-dihydroxy-2,3-pentanedione + L-homocysteine | cytosol | 4.4.1.21 | BT9727_4525 | -
AHSERL3: O-Acetyl-L-homoserine acetate-lyase | O-Acetyl-L-homoserine + Reduced thioredoxin + thiosulfate(2-) ⇌ Acetate + H+ + L-homocysteine + Sulfite + Oxidized thioredoxin | cytosol | 2.5.1.49 | BT9727_3997 or BT9727_5087 | -
CYSS3r: cysteine synthase (Thiosulfate) | O-Acetyl-L-serine + Reduced thioredoxin + thiosulfate(2-) ⇌ Acetate + L-cysteine + H+ + Sulfite + Oxidized thioredoxin | cytosol | 2.5.1.47 | BT9727_1678 or BT9727_0063 | -
CYSDS: Cysteine Desulfhydrase | L-cysteine + H2O → Hydrogen sulfide + Ammonium + Pyruvate | cytosol | 4.4.1.1 | BT9727_4105 or (BT9727_4616 or BT9727_3998) | -
CYSS: cysteine synthase | O-Acetyl-L-serine + Hydrogen sulfide → Acetate + L-cysteine + H+ | cytosol | 2.5.1.47 | 281309.8.1766_5.peg or 281309.8.4383_8.peg or 281309.8.65_5.peg | -
METB1: O-Acetyl-L-homoserine succinate-lyase (adding cysteine) | O-Acetyl-L-homoserine + L-cysteine → Acetate + L-cystathionine + H+ | cytosol | 2.5.1.48 | 281309.8.4262.peg | -
CYSTGL: Cystathionine G-Lyase | L-cystathionine + H2O → 2-Oxobutanoate + L-cysteine + Ammonium | cytosol | 4.4.1.1 | BT9727_4105 | -
SHSL1r: O-succinylhomoserine lyase reversible | L-cysteine + O-Succinyl-L-homoserine ⇌ L-cystathionine + H+ + Succinate | cytosol | 4.2.99.9 | BT9727_3997 | -
SHSL2: O-succinylhomoserine lyase (H2S), irreversible | Hydrogen sulfide + O-Succinyl-L-homoserine → H+ + L-homocysteine + Succinate | cytosol | 4.2.99.9 | BT9727_5087 | -
CYSTS: Cystathionine Beta-Synthase | L-homocysteine + L-serine → L-cystathionine + H2O | cytosol | 4.2.1.22 | 281309.8.1766_5.peg or 281309.8.4383_8.peg or 281309.8.65_5.peg | -
METS: Methionine Synthase | 5-Methyltetrahydrofolate + L-homocysteine → H+ + L-methionine + 5,6,7,8-Tetrahydrofolate | cytosol | 2.1.1.13 | 281309.8.4260.peg | -
METSOXR1r: L-methionine-S-oxide reductase, reversible | L-Methionine Sulfoxide + Reduced thioredoxin ⇌ H2O + L-methionine + Oxidized thioredoxin | cytosol | 1.8.4.13, 1.8.4.14 | BT9727_1688 or BT9727_5115 | -
MTHPTGHM: 5 methyltetrahydropteroyltriglutamate homocysteine S methyltransferase | 5 Methyltetrahydropteroyltri L glutamate + L-homocysteine → L-methionine + Tetrahydropteroyltri L glutamate | cytosol | 2.1.1.14 | 281309.8.3989_18.peg | -
HSERTA: homoserine O-trans-acetylase | Acetyl-CoA + L-homoserine ⇌ O-Acetyl-L-homoserine + CoA | cytosol | 2.3.1.31 | 281309.8.4752.peg or 281309.8.5411.peg | -
RE3009C | Phosphoadenosine phosphosulfate + Reduced thioredoxin → 2 H+ + adenosine 3,5-bismonophosphate(4-) + Sulfite + Oxidized thioredoxin | cytosol | - | BT9727_1303 and BT9727_1303 | -
SERATi: Serine acetyltransferase (EC 2.3.1.30) | Acetyl-CoA + L-serine → O-Acetyl-L-serine + CoA | cytosol | 2.3.1.30 | 281309.8.3965_3.peg or 281309.8.86_1.peg | -
SHSL4: O-succinylhomoserine lyase (elimination) | H2O + O-Succinyl-L-homoserine → 2-Oxobutanoate + H+ + Ammonium + Succinate | cytosol | - | BT9727_3997 | -
r0060: L-Serine Ammonia-Lyase Ec:4.3.1.17 | L-serine → Ammonium + Pyruvate | cytosol | 4.3.1.17 | BT9727_3885 and BT9727_3884 | -